One subsystem of bin6.mdl (vicru93/Community-scale-metabolic-modelling-in-AD), a genome-scale metabolic model of an organism or community that the file does not name: 12 reactions and 8 genes.
The model file names no subsystems; reactions are grouped by the subsystem or pathway that their identifiers have in BiGG, VMH, KEGG or MetaCyc, so a group may be only a fragment of its pathway.

- H+ [extracellular space] + L-Lactate [extracellular space] <=> H+ [cytosol] + L-Lactate [cytosol]. L-lactate reversible transport via proton symport, encoded by bin6.fa_assembly.RAST.CDS.2027 and bin6.fa_assembly.RAST.CDS.469 and bin6.fa_assembly.RAST.CDS.2027_mRNA and bin6.fa_assembly.RAST.CDS.469_mRNA.
- H+ [cytosol] + Na+ [extracellular space] <=> H+ [extracellular space] + Na+ [cytosol]. Proton sodium antiport, encoded by bin6.fa_assembly.RAST.CDS.1953 and bin6.fa_assembly.RAST.CDS.1953_mRNA.
- H+ [extracellular space] + Deoxyuridine [extracellular space] <=> H+ [cytosol] + Deoxyuridine [cytosol]. deoxyuridine transport in via proton symport (periplasm), encoded by bin6.fa_assembly.RAST.CDS.649_mRNA and bin6.fa_assembly.RAST.CDS.649.
- H+ [extracellular space] + Deoxyinosine [extracellular space] <=> H+ [cytosol] + Deoxyinosine [cytosol]. deoxyinosine transport in via proton symport (periplasm), encoded by bin6.fa_assembly.RAST.CDS.649_mRNA and bin6.fa_assembly.RAST.CDS.649.
- Acetate [extracellular space] + H+ [extracellular space] <=> Acetate [cytosol] + H+ [cytosol]. acetate reversible transport via proton symport (EC 2.A.1.13.-), no gene assigned.
- Methanol [extracellular space] <=> Methanol [cytosol]. Methanol diffusion, no gene assigned.
- Ethanol [cytosol] <=> Ethanol [extracellular space]. ethanol transport via diffusion (extracellular to periplasm), no gene assigned.
- NO [cytosol] <=> NO [extracellular space]. nitric oxide transport via diffusion (extracellular to periplasm), no gene assigned.
- Adenosine 3-5-bisphosphate [cytosol] => Adenosine 3-5-bisphosphate [extracellular space]. Transport of adenosine 3',5'-bisphosphate, extracellular, no gene assigned.
- H+ [extracellular space] + Thiamin [extracellular space] => Thiamin [cytosol] + H+ [cytosol]. Thiamine transporter, no gene assigned.
- H+ [extracellular space] + 5-Aminolevulinate [extracellular space] => H+ [cytosol] + 5-Aminolevulinate [cytosol]. GABA-specific permease, no gene assigned.
- NADP [extracellular space] => NADP [cytosol]. NADP transporter, no gene assigned.

Subsystem: Transport, extracellular